Glyoxylate Metabolism in an organism or community that the file does not name
Subsystem of iAF1260 (Alef125/Biology), a genome-scale metabolic model of an organism or community that the file does not name. It holds 4 reactions.
The model file names no subsystems; reactions are grouped by the subsystem or pathway that their identifiers have in BiGG, VMH, KEGG or MetaCyc, so a group may be only a fragment of its pathway.

- 2 Glyoxylate + H+ => 2-Hydroxy-3-oxopropanoate + CO2 in the cytosol. Glyoxalate carboligase (EC 4.1.1.47), no gene assigned.
- ATP C10H12N5O13P3 + (R)-Glycerate => 3-Phospho-D-glycerate + ADP C10H12N5O10P2 + H+ in the cytosol. Glycerate kinase (EC 2.7.1.31), no gene assigned.
- Glyoxylate + H+ + NADH => Glycolate C2H3O3 + NAD+ in the cytosol. Glycolate dehydrogenase (NAD) (EC 1.1.1.26, 1.1.1.29, 1.1.1.79), no gene assigned.
- Glyoxylate + H+ + NADPH => Glycolate C2H3O3 + NADP+ in the cytosol. Glycolate dehydrogenase (NADP) (EC 1.1.1.79), no gene assigned.